SRR9275163.asm1 (Gibbons-Lab/2021_microbiome_course_data): Arginine and proline metabolism
Organism: an organism or community that the file does not name
31 reactions and 20 genes.
The model file names no subsystems; reactions are grouped by the subsystem or pathway that their identifiers have in BiGG, VMH, KEGG or MetaCyc, so a group may be only a fragment of its pathway.

reaction | equation | compartment | EC | gene rule | PMID
Aminobutyraldehyde dehydrogenase | 4-Aminobutanal + H2O + Nicotinamide adenine dinucleotide => 4-Aminobutanoate + 2 H+ + Nicotinamide adenine dinucleotide - reduced | cytosol | 1.2.1.-, 1.2.1.19, 1.2.1.3 | k141_58_48 | -
4-aminobutyrate transaminase | 4-Aminobutanoate + 2-Oxoglutarate => L-Glutamate + Succinic semialdehyde | cytosol | 2.6.1.19 | k141_21_4 or k141_56_20 | -
N-acetylglutamate synthase | Acetyl-CoA + L-Glutamate => N-Acetyl-L-glutamate + Coenzyme A + H+ | cytosol | 2.3.1.1 | k141_56_18 | -
Acetylglutamate kinase | N-Acetyl-L-glutamate + ATP => N-Acetyl-L-glutamyl 5-phosphate + ADP | cytosol | 2.7.2.8 | k141_56_19 | -
N-acetyl-g-glutamyl-phosphate reductase | N-Acetyl-L-glutamate 5-semialdehyde + Nicotinamide adenine dinucleotide phosphate + Phosphate <=> N-Acetyl-L-glutamyl 5-phosphate + H+ + Nicotinamide adenine dinucleotide phosphate - reduced | cytosol | 1.2.1.38 | k141_56_17 | -
Acetylornithine transaminase | N2-Acetyl-L-ornithine + 2-Oxoglutarate <=> N-Acetyl-L-glutamate 5-semialdehyde + L-Glutamate | cytosol | 2.6.1.11 | k141_56_20 | -
Glutamate 5-kinase | ATP + L-Glutamate => ADP + L-Glutamate 5-phosphate | cytosol | 2.7.2.11 | k141_25_115 or k141_42_6 | -
Glutamate-5-semialdehyde dehydrogenase | L-Glutamate 5-phosphate + H+ + Nicotinamide adenine dinucleotide phosphate - reduced => L-Glutamate 5-semialdehyde + Nicotinamide adenine dinucleotide phosphate + Phosphate | cytosol | 1.2.1.41 | k141_25_115 | -
L-glutamate 5-semialdehyde dehydratase (spontaneous) | L-Glutamate 5-semialdehyde => 1-Pyrroline-5-carboxylate + H2O + H+ | cytosol | - | none (spontaneous) | -
Pyrroline-5-carboxylate reductase | 1-Pyrroline-5-carboxylate + 2 H+ + Nicotinamide adenine dinucleotide phosphate - reduced => Nicotinamide adenine dinucleotide phosphate + L-Proline | cytosol | 1.5.1.2 | k141_8_9 | -
Pyrroline-5-carboxylate reductase(nadh) | 1-Pyrroline-5-carboxylate + 2 H+ + Nicotinamide adenine dinucleotide - reduced => Nicotinamide adenine dinucleotide + L-Proline | cytosol | 1.5.1.2, 1.5.99.8 | k141_8_9 | -
Ornithine transaminase | 2-Oxoglutarate + Ornithine <=> L-Glutamate 5-semialdehyde + L-Glutamate | cytosol | 2.6.1.13 | k141_56_20 | -
Glutamate 5 semialdehyde dehydrogenase | L-Glutamate 5-phosphate + H+ + Nicotinamide adenine dinucleotide - reduced => L-Glutamate 5-semialdehyde + Nicotinamide adenine dinucleotide + Phosphate | cytosol | 1.2.1.41 | k141_25_115 | -
Succinate-semialdehyde dehydrogenase (NAD) | H2O + Nicotinamide adenine dinucleotide + Succinic semialdehyde => 2 H+ + Nicotinamide adenine dinucleotide - reduced + Succinate | cytosol | 1.2.1.16, 1.2.1.24 | k141_23_44 or k141_58_48 | -
Succinate-semialdehyde dehydrogenase (NADP) | H2O + Nicotinamide adenine dinucleotide phosphate + Succinic semialdehyde => 2 H+ + Nicotinamide adenine dinucleotide phosphate - reduced + Succinate | cytosol | 1.2.1.16, 1.2.1.79 | k141_23_44 or k141_58_48 | -
Acetylornithine deacetylase | N2-Acetyl-L-ornithine + H2O => Acetate + Ornithine | cytosol | 3.5.1.14, 3.5.1.16 | k141_56_18 | -
Ornithine carbamoyltransferase | Carbamoyl phosphate + Ornithine <=> L-Citrulline + H+ + Phosphate | cytosol | 2.1.3.3 | k141_56_21 | -
Argininosuccinate synthase | L-Aspartate + ATP + L-Citrulline => AMP + N(omega)-(L-Arginino)succinate + H+ + Diphosphate | cytosol | 6.3.4.5 | k141_54_13 or k141_56_23 | -
Argininosuccinate lyase | N(omega)-(L-Arginino)succinate <=> L-Arginine + Fumarate | cytosol | 4.3.2.1 | k141_54_13 or k141_56_23 or k141_57_143 | -
L Arginine pyruvate transaminase | L-Arginine + Pyruvate <=> 2-Oxoarginine + L-Alanine | cytosol | 2.6.1.84 | k141_45_21 | -
Adenosylmethionine decarboxylase | S-Adenosyl-L-methionine + H+ => S-Adenosylmethioninamine + CO2 | cytosol | 4.1.1.50 | - | -
Spermidine synthase | S-Adenosylmethioninamine + Putrescine => 5-Methylthioadenosine + H+ + Spermidine | cytosol | 2.5.1.16 | - | -
Methylthioadenosine nucleosidase | 5-Methylthioadenosine + H2O => 5-Methylthio-D-ribose + Adenine | cytosol | 3.2.2.16, 3.2.2.9 | k141_47_64 | -
5-methylthioribose kinase | 5-Methylthio-D-ribose + ATP => 5-Methylthio-5-deoxy-D-ribose 1-phosphate + ADP + H+ | cytosol | 2.7.1.100 | - | -
5-methylthioribose-1-phosphate isomerase | 5-Methylthio-5-deoxy-D-ribose 1-phosphate <=> 5-Methylthio-5-deoxy-D-ribulose 1-phosphate | cytosol | 5.3.1.23 | - | -
5-Methylthio-5-deoxy-D-ribulose 1-phosphate dehydratase | 5-Methylthio-5-deoxy-D-ribulose 1-phosphate => 2,3-diketo-5-methylthio-1-phosphopentane + H2O | cytosol | 4.2.1.109 | - | -
Carbamoyl-phosphate synthase (glutamine-hydrolysing) | 2 ATP + L-Glutamine + H2O + Bicarbonate => 2 ADP + Carbamoyl phosphate + L-Glutamate + 2 H+ + Phosphate | cytosol | 6.3.5.5 | k141_50_5 or k141_57_62 or k141_57_63 or (k141_57_62 and k141_57_63) | -
L erythro 4 Hydroxyglutamate2 oxoglutarate aminotransferase | 2-Oxoglutarate + L erythro 4 Hydroxyglutamate => 4 Hydroxy 2 oxoglutarate + L-Glutamate | cytosol | 2.6.1.23 | k141_42_5 | -
L hydroxyproline reductase  NADP | L 1 Pyrroline 3 hydroxy 5 carboxylate + 2 H+ + Nicotinamide adenine dinucleotide phosphate - reduced <=> Trans 4 Hydroxy L proline + Nicotinamide adenine dinucleotide phosphate | cytosol | 1.5.1.12, 1.5.1.2 | k141_8_9 | -
Trans-4-Hydroxy-L-proline:NAD+ 5-oxidoreductase Arginine and proline metabolism EC:1.5.1.2 | Trans 4 Hydroxy L proline + Nicotinamide adenine dinucleotide <=> L 1 Pyrroline 3 hydroxy 5 carboxylate + 2 H+ + Nicotinamide adenine dinucleotide - reduced | cytosol | 1.5.1.12, 1.5.1.2 | k141_8_9 | -
L-1-pyrroline-3-hydroxy-5-carboxylate dehydrogenase | L 1 Pyrroline 3 hydroxy 5 carboxylate + 2 H2O + Nicotinamide adenine dinucleotide => L erythro 4 Hydroxyglutamate + H+ + Nicotinamide adenine dinucleotide - reduced | cytosol | 1.2.1.88, 1.5.1.12 | - | -

Genes: k141_21_4, k141_56_20, k141_58_48, k141_56_19, k141_56_18, k141_56_17, k141_54_13, k141_56_23, k141_57_143, k141_45_21, k141_50_5, k141_57_62, k141_57_63, k141_42_5, k141_25_115, k141_42_6, k141_8_9, k141_47_64, k141_56_21, k141_23_44